One subsystem of 888061.5 (emmamglass/ProbioticsAndWomensHealth), a genome-scale metabolic model of Desulfomicrobium orale DSM 12838: 4 reactions and 4 genes.
The model file names no subsystems; reactions are grouped by the subsystem or pathway that their identifiers have in BiGG, VMH, KEGG or MetaCyc, so a group may be only a fragment of its pathway.
Gene identifiers with a prefix, such as doa:AXF15_11750, appear to be sequence matches in KEGG and can belong to other species.

1. Glutamate Racemase, EC 5.1.1.3
   L-Glutamate ⇌ D-Glutamate  (cytosol)
   Genes: doa:AXF15_11750

2. UDP-N-acetylmuramoyl-L-alanine:D-glutamate ligase(ADP-forming), EC 6.3.2.9
   UDP-N-acetylmuramoyl-L-alanine + ATP + D-Glutamate → UDP-N-acetylmuramoyl-L-alanyl-D-glutamate + ADP + Phosphate + H+  (cytosol)
   Genes: doa:AXF15_02370

3. UDP-N-acetylmuramate:L-alanine ligase (ADP-forming), EC 6.3.2.8
   UDP-MurNAc + ATP + L-Alanine → UDP-N-acetylmuramoyl-L-alanine + ADP + Phosphate + H+  (cytosol)
   Genes: doa:AXF15_02355

4. D-Glutamine amidohydrolase, EC 3.5.1.2, 3.5.1.35, 3.5.1.38
   D-Glutamine + H2O → NH3 + D-Glutamate  (cytosol)
   Genes: hht:F506_08165

Subsystem: D-Glutamine and D-glutamate metabolism